1273103.0 (lanl/friendlyNets): Peptidoglycan biosynthesis
Organism: Megasphaera sp. NM10
5 reactions and 3 genes.
The model file names no subsystems; reactions are grouped by the subsystem or pathway that their identifiers have in BiGG, VMH, KEGG or MetaCyc, so a group may be only a fragment of its pathway.

reaction | equation | compartment | EC | gene rule | PMID
rxn03901_c0: Undecaprenyl-diphosphate phosphohydrolase | H2O + Bactoprenyl diphosphate → Phosphate + 2 H+ + Undecaprenylphosphate | cytosol | 3.6.1.27 | EPP14773.1 | -
rxn03903_c0: UDPMurAc(oyl-L-Ala-D-gamma-Glu-L-Lys-D-Ala-D-Ala):undecaprenyl-phosphate phospho-N-acetylmuramoyl-pentapeptide-transferase | Undecaprenylphosphate + UDPMurAc(oyl-L-Ala-D-gamma-Glu-L-Lys-D-Ala-D-Ala) ⇌ MurAc(oyl-L-Ala-D-gamma-Glu-L-Lys-D-Ala-D-Ala)-diphospho- undecaprenol + UMP | cytosol | 2.7.8.13 | EPP18171.1 | -
rxn03904_c0: UDP-N-acetylmuramoyl-L-alanyl-gamma-D-glutamyl-meso-2,6-diaminopimeloyl-D-alanyl-D-alanine:undecaprenyl-phosphate phospho-N-acetylmuramoyl-pentapeptide-transferase | UDP-N-acetylmuramoyl-L-alanyl-D-glutamyl-6-carboxy-L-lysyl-D-alanyl- D-alanine + Undecaprenylphosphate ⇌ UMP + Undecaprenyl-diphospho-N-acetylmuramoyl-L-alanyl-D-glutamyl-meso-2-6-diaminopimeloyl-D-alanyl-D-alanine | cytosol | 2.7.8.13 | EPP18171.1 | -
rxn03408_c0: UDP-N-acetyl-D-glucosamine:undecaprenyl-diphospho-N-acetylmuramoyl-L-alanyl-gamma-D-glutamyl-meso-2,6-diaminopimeloyl-D-alanyl-D-alanine 4-beta-N-acetylglucosaminlytransferase | UDP-N-acetylglucosamine + Undecaprenyl-diphospho-N-acetylmuramoyl-L-alanyl-D-glutamyl-meso-2-6-diaminopimeloyl-D-alanyl-D-alanine ⇌ UDP + Undecaprenyl-diphospho-N-acetylmuramoyl--N-acetylglucosamine-L-ala-D-glu-meso-2-6-diaminopimeloyl-D-ala-D-ala | cytosol | 2.4.1.227 | EPP18169.1 | -
rxn03933_c0: UDP-N-acetyl-D-glucosamine:N-acetyl-alpha-D-muramyl(oyl-L-Ala-gamma-D-Glu-L-Lys-D-Ala-D-Ala)-diphosphoundecaprenol 4-beta-N-acetylglucosaminlytransferase | UDP-N-acetylglucosamine + MurAc(oyl-L-Ala-D-gamma-Glu-L-Lys-D-Ala-D-Ala)-diphospho- undecaprenol ⇌ Undecaprenyl-diphospho-N-acetylmuramoyl-(N-acetylglucosamine)-L-alanyl-gamma-D-glutamyl-L-lysyl-D-alanyl-D-alanine + UDP | cytosol | 2.4.1.227 | EPP18169.1 | -